# Cardiolipin Biosynthesis CL(a-15:0/i-15:0/i-17:0/i-21:0) (PW535780)

Organism: Mus musculus
Category: Metabolic
Propagated by homology from PW412027

## Summary
Cardiolipin (CL) is an important component of the inner mitochondrial membrane where it constitutes about 20% of the total lipid composition. It is essential for the optimal function of numerous enzymes that are involved in mitochondrial energy metabolism (Wikipedia). Cardiolipin biosynthesis occurs mainly in the mitochondria, but there also exists an alternative synthesis route for CDP-diacylglycerol that takes place in the endoplasmic reticulum. This second route may supplement this pathway. All membrane-localized enzymes are coloured dark green in the image. First, dihydroxyacetone phosphate (or glycerone phosphate) from glycolysis is used by the cytosolic enzyme glycerol-3-phosphate dehydrogenase [NAD(+)] to synthesize sn-glycerol 3-phosphate. Second, the mitochondrial outer membrane enzyme glycerol-3-phosphate acyltransferase esterifies an acyl-group to the sn-1 position of sn-glycerol 3-phosphate to form 1-acyl-sn-glycerol 3-phosphate (lysophosphatidic acid or LPA). Third, the enzyme 1-acyl-sn-glycerol-3-phosphate acyltransferase converts LPA into phosphatidic acid (PA or 1,2-diacyl-sn-glycerol 3-phosphate) by esterifying an acyl-group to the sn-2 position of the glycerol backbone. PA is then transferred to the inner mitochondrial membrane to continue cardiolipin synthesis. Fourth, magnesium-dependent phosphatidate cytidylyltransferase catalyzes the conversion of PA into CDP-diacylglycerol. Fifth, CDP-diacylglycerol--glycerol-3-phosphate 3-phosphatidyltransferase synthesizes phosphatidylglycerophosphate (PGP). Sixth, phosphatidylglycerophosphatase and protein-tyrosine phosphatase dephosphorylates PGP to form phosphatidylglycerol (PG). Last, cardiolipin synthase catalyzes the synthesis of cardiolipin by transferring a phosphatidyl group from a second CDP-diacylglycerol to PG. It requires a divalent metal cation cofactor.

## Reactions among these elements
1. Dihydroxyacetone phosphate + NADH => Glycerol 3-phosphate + NAD; enzyme: Glycerol-3-phosphate dehydrogenase [NAD(+)], cytoplasmic (Gpd1)

## Proteins
Glycerol-3-phosphate dehydrogenase [NAD(+)], cytoplasmic (Gpd1, P13707); Glycerol-3-phosphate dehydrogenase [NAD(+)], cytoplasmic (Gpd1, Q5DTS5); 1-Acyl-sn-glycerol-3-phosphate acyltransferase epsilon (Agpat5, Q9D1E8); 1-acyl-sn-glycerol-3-phosphate acyltransferase epsilon (Agpat5, Q8CGN6); Phosphatidate cytidylyltransferase 2 (Cds2, Q99L43); Phosphatidate cytidylyltransferase 2 (Cds2, Q6NSU1); CDP-diacylglycerol--glycerol-3-phosphate 3-phosphatidyltransferase, mitochondrial (Pgs1, Q8BHF7); CDP-diacylglycerol--glycerol-3-phosphate 3-phosphatidyltransferase, mitochondrial (Pgs1, Q8R4R7); Phosphatidylglycerophosphatase and protein-tyrosine phosphatase 1 (Ptpmt1, Q66GT5); Phosphatidylglycerophosphatase and protein-tyrosine phosphatase 1 (Ptpmt1, Q9D622); Glycerol-3-phosphate acyltransferase; Cardiolipin synthase

## Genes in the diagram
Gpam, Crls1

## Metabolites
Anteisopentadecanoyl-CoA; CDP-DG(a-15:0/i-15:0); CDP-DG(i-17:0/i-21:0); Coenzyme A; Cytidine monophosphate; Cytidine triphosphate; Dihydroxyacetone phosphate; Glycerol 3-phosphate; Hydrogen Ion; Isopentadecanoyl-CoA; NAD; NADH; PG(16:0/16:0); Phosphate; Pyrophosphate; Water